Degradation of aromatic compounds - Neisseria animaloris
KEGG pathway nani01220
Organism: Neisseria animaloris (Prokaryotes > Bacteria > Betaproteobacteria > Neisseria)
Derived from the reference map by orthology, which does not show that the pathway is active here.
Class: Pathway map

Reactions:
Acetaldehyde => Acetyl-CoA. Acetaldehyde + CoA + NAD+ <=> Acetyl-CoA + NADH + H+ (R00228, EC 1.2.1.10). Catalysed by acetaldehyde dehydrogenase / alcohol dehydrogenase: aldA_2 (NCTC12227_01419).
Phenol => 4-Hydroxybenzoate. 4-Hydroxybenzoate <=> Phenol + CO2 (R01238, EC 4.1.1.61). Catalysed by flavin prenyltransferase: NCTC12227_00611.
4-Hydroxyphenylacetate => 3,4-Dihydroxyphenylacetate. 4-Hydroxyphenylacetate + Oxygen + NADH + H+ <=> 3,4-Dihydroxyphenylacetate + NAD+ + H2O (R02698, EC 1.14.14.9). Catalysed by flavin reductase (NADH): hpaC (NCTC12227_02146).
1-Hydroxymethylnaphthalene => 1-Naphthaldehyde. 1-Hydroxymethylnaphthalene + NAD+ <=> 1-Naphthaldehyde + NADH + H+ (R06917, EC 1.1.1.1). Catalysed by S-(hydroxymethyl)glutathione dehydrogenase / alcohol dehydrogenase: adhC (NCTC12227_00838); acetaldehyde dehydrogenase / alcohol dehydrogenase: aldA_2; alcohol dehydrogenase, propanol-preferring: adhA_1 (NCTC12227_00008); alcohol dehydrogenase: adhB_2 (NCTC12227_01437).
(2-Naphthyl)methanol => 2-Naphthaldehyde. (2-Naphthyl)methanol + NAD+ <=> 2-Naphthaldehyde + NADH + H+ (R06927, EC 1.1.1.1). Catalysed by S-(hydroxymethyl)glutathione dehydrogenase / alcohol dehydrogenase: adhC; acetaldehyde dehydrogenase / alcohol dehydrogenase: aldA_2; alcohol dehydrogenase, propanol-preferring: adhA_1; alcohol dehydrogenase: adhB_2.
